A KEGG organism pathway
Organism: Mycoplasmopsis bovis Hubei-1 (Prokaryotes > Bacteria > Mycoplasmatota > Mycoplasmopsis)
The steps and any description are KEGG's general ones. This genome's genes are matched to them by orthology.

[Reaction sequence 1 (genes listed for only part of it)]
1) UMP <=> UDP. ATP + UMP <=> ADP + UDP (R00158, EC 2.7.4.22). Catalysed by uridylate kinase: pyrH (MMB_0047).
2) UDP <=> UTP. Reaction R00156. No gene is listed for this step.
3) UTP => CTP. ATP + UTP + Ammonia <=> ADP + Orthophosphate + CTP (R00571, EC 6.3.4.2). Catalysed by CTP synthase: pyrG (MMB_0236). Alternatively: ATP + UTP + L-Glutamine + H2O <=> ADP + Orthophosphate + CTP + L-Glutamate (R00573, EC 6.3.4.2). Catalysed by CTP synthase: pyrG.
4) CTP <=> CDP. Reaction R00570. No gene is listed for this step.

[Further reactions]
  dTMP => dTDP. ATP + dTMP <=> ADP + dTDP (R02094, EC 2.7.4.9). Catalysed by dTMP kinase: tmk (MMB_0737).
  Inosine <=> Hypoxanthine. Inosine + Orthophosphate <=> Hypoxanthine + alpha-D-Ribose 1-phosphate (R01863, EC 2.4.2.1). Catalysed by purine-nucleoside phosphorylase: deoD2 (MMB_0346), deoD1 (MMB_0550).
  AMP <=> ADP. ATP + AMP <=> 2 ADP (R00127, EC 2.7.4.3). Catalysed by adenylate kinase: adk (MMB_0564).
  GMP <=> GDP. ATP + GMP <=> ADP + GDP (R00332, EC 2.7.4.8). Catalysed by guanylate kinase: gmk (MMB_0216).
  Guanosine <=> Guanine. Guanosine + Orthophosphate <=> Guanine + alpha-D-Ribose 1-phosphate (R02147, EC 2.4.2.1). Catalysed by purine-nucleoside phosphorylase: deoD2, deoD1.
  Adenine <=> AMP. AMP + Diphosphate <=> Adenine + 5-Phospho-alpha-D-ribose 1-diphosphate (R00190, EC 2.4.2.7). Catalysed by adenine phosphoribosyltransferase: apt (MMB_0749).
  Hypoxanthine => IMP. IMP + Diphosphate <=> Hypoxanthine + 5-Phospho-alpha-D-ribose 1-diphosphate (R01132, EC 2.4.2.8). Catalysed by hypoxanthine phosphoribosyltransferase: hpt (MMB_0380).
  Deoxyguanosine <=> Guanine. Deoxyguanosine + Orthophosphate <=> Guanine + 2-Deoxy-D-ribose 1-phosphate (R01969, EC 2.4.2.1). Catalysed by purine-nucleoside phosphorylase: deoD2, deoD1.
  Guanine => GMP. GMP + Diphosphate <=> Guanine + 5-Phospho-alpha-D-ribose 1-diphosphate (R01229, EC 2.4.2.8). Catalysed by hypoxanthine phosphoribosyltransferase: hpt.
  dGMP <=> dGDP. ATP + dGMP <=> ADP + dGDP (R02090, EC 2.7.4.8). Catalysed by guanylate kinase: gmk.
  Uracil => UMP. UMP + Diphosphate <=> Uracil + 5-Phospho-alpha-D-ribose 1-diphosphate (R00966, EC 2.4.2.9). Catalysed by uracil phosphoribosyltransferase: upp (MMB_0402).
  Uridine <=> Uracil. Uridine + Orthophosphate <=> Uracil + alpha-D-Ribose 1-phosphate (R01876, EC 2.4.2.2). Catalysed by pyrimidine-nucleoside phosphorylase: deoA (MMB_0551).
  CMP <=> CDP. ATP + CMP <=> ADP + CDP (R00512, EC 2.7.4.25). Catalysed by CMP/dCMP kinase: cmk (MMB_0773).
  Cytidine => Uridine. Cytidine + H2O <=> Uridine + Ammonia (R01878, EC 3.5.4.5). Catalysed by cytidine deaminase: cdd (MMB_0118).
  Cytidine <=> Cytosine. Cytidine + Orthophosphate <=> Cytosine + alpha-D-Ribose 1-phosphate (R02296, EC 2.4.2.2). Catalysed by pyrimidine-nucleoside phosphorylase: deoA.
  dUMP => dUDP. ATP + dUMP <=> ADP + dUDP (R02098, EC 2.7.4.9). Catalysed by dTMP kinase: tmk.
  Deoxyuridine => dUMP. ATP + Deoxyuridine <=> ADP + dUMP (R02099, EC 2.7.1.21). Catalysed by thymidine kinase: tdk (MMB_0754).
  dCMP <=> dCDP. ATP + dCMP <=> ADP + dCDP (R01665, EC 2.7.4.25). Catalysed by CMP/dCMP kinase: cmk.
  Deoxycytidine => Deoxyuridine. Deoxycytidine + H2O <=> Deoxyuridine + Ammonia (R02485, EC 3.5.4.5). Catalysed by cytidine deaminase: cdd.
  Thymidine => dTMP. ATP + Thymidine <=> ADP + dTMP (R01567, EC 2.7.1.21). Catalysed by thymidine kinase: tdk.
  Thymidine <=> Thymine. Thymidine + Orthophosphate <=> Thymine + 2-Deoxy-D-ribose 1-phosphate (R01570, EC 2.4.2.2). Catalysed by pyrimidine-nucleoside phosphorylase: deoA.
  Adenosine <=> Adenine. Adenosine + Orthophosphate <=> Adenine + alpha-D-Ribose 1-phosphate (R01561, EC 2.4.2.1). Catalysed by purine-nucleoside phosphorylase: deoD2, deoD1.
  Xanthine => Xanthosine 5'-phosphate. Xanthosine 5'-phosphate + Diphosphate <=> Xanthine + 5-Phospho-alpha-D-ribose 1-diphosphate (R02142, EC 2.4.2.8). Catalysed by hypoxanthine phosphoribosyltransferase: hpt.
  Xanthosine <=> Xanthine. Xanthosine + Orthophosphate <=> Xanthine + alpha-D-Ribose 1-phosphate (R02297, EC 2.4.2.1). Catalysed by purine-nucleoside phosphorylase: deoD2, deoD1.
  Deoxyinosine <=> Hypoxanthine. Deoxyinosine + Orthophosphate <=> Hypoxanthine + 2-Deoxy-D-ribose 1-phosphate (R02748, EC 2.4.2.1). Catalysed by purine-nucleoside phosphorylase: deoD2, deoD1.
  dAMP <=> dADP. ATP + dAMP <=> ADP + dADP (R01547, EC 2.7.4.3). Catalysed by adenylate kinase: adk.
  Deoxyadenosine <=> Adenine. Deoxyadenosine + Orthophosphate <=> Adenine + 2-Deoxy-D-ribose 1-phosphate (R02557, EC 2.4.2.1). Catalysed by purine-nucleoside phosphorylase: deoD2, deoD1.

Name of this pathway: Nucleotide metabolism - Mycoplasmopsis bovis Hubei-1
KEGG pathway mbh01232
Class: Pathway map
